One subsystem of EMBL GEMs Reyranella massiliensis 521, a genome-scale metabolic model of Reyranella massiliensis 521: 39 reactions and 39 genes.
The model file names no subsystems; reactions are grouped by the subsystem or pathway that their identifiers have in BiGG, VMH, KEGG or MetaCyc, so a group may be only a fragment of its pathway.

reaction | equation | compartment | EC | gene rule | PMID
Acetylornithine deacetylase | N2-Acetyl-L-ornithine + H2O → Acetate + Ornithine | cytosol | 3.5.1.16 | WP_020699419.1 | -
Ornithine carbamoyltransferase | Carbamoyl phosphate + Ornithine ⇌ L-Citrulline + H+ + Phosphate | cytosol | 2.1.3.3 | WP_020699421.1 | -
Argininosuccinate synthase | L-Aspartate + ATP + L-Citrulline → AMP + N(omega)-(L-Arginino)succinate + H+ + Diphosphate | cytosol | 6.3.4.5 | WP_020699045.1 | -
Argininosuccinate lyase | N(omega)-(L-Arginino)succinate ⇌ L-Arginine + Fumarate | cytosol | 4.3.2.1 | WP_083856393.1 | -
L Arginine pyruvate transaminase | L-Arginine + Pyruvate ⇌ L-Alanine + 2-Oxoarginine | cytosol | 2.6.1.84 | - | -
Oxoarginine decarboxylase | H+ + 2-Oxoarginine → CO2 + 4-Guanidinobutanal | cytosol | 4.1.1.75 | WP_020695977.1 | -
4 Guanidinobutanoate | H2O + NAD+ + 4-Guanidinobutanal → 2 H+ + NADH + 4 Guanidinobutanoate | cytosol | 1.2.1.54 | WP_020696278.1 | -
4-Guanidinobutanoate amidinohydrolase | H2O + 4 Guanidinobutanoate → 4-Aminobutanoate + Urea | cytosol | 3.5.3.7 | WP_020695199.1 | -
4-aminobutyrate transaminase | 4-Aminobutanoate + 2-Oxoglutarate → L-Glutamate + Succinic semialdehyde | cytosol | 2.6.1.19 | WP_020694958.1 or WP_020698132.1 or WP_020699422.1 | -
N-acetylglutamate synthase | Acetyl-CoA + L-Glutamate → N-Acetyl-L-glutamate + CoA + H+ | cytosol | 2.3.1.1 | WP_020694229.1 | -
Acetylglutamate kinase | N-Acetyl-L-glutamate + ATP → N-Acetyl-L-glutamyl 5-phosphate + ADP | cytosol | 2.7.2.8 | WP_020698880.1 | -
N-acetyl-g-glutamyl-phosphate reductase | N-Acetyl-L-glutamate 5-semialdehyde + NADP+ + Phosphate ⇌ N-Acetyl-L-glutamyl 5-phosphate + H+ + NADPH | cytosol | 1.2.1.38 | WP_020696434.1 or WP_020698740.1 | -
Acetylornithine transaminase | N2-Acetyl-L-ornithine + 2-Oxoglutarate ⇌ N-Acetyl-L-glutamate 5-semialdehyde + L-Glutamate | cytosol | 2.6.1.11 | WP_020694958.1 or WP_020699422.1 | -
N-acetylornithine deacetylase | N-Acetyl-L-glutamate 5-semialdehyde + H2O → Acetate + L-Glutamate 5-semialdehyde | cytosol | - | WP_020699419.1 | -
L-glutamate 5-semialdehyde dehydratase (spontaneous) | L-Glutamate 5-semialdehyde → 1-Pyrroline-5-carboxylate + H+ + H2O | cytosol | - | none (spontaneous) | -
1-pyrroline-5-carboxylate dehydrogenase | 1-Pyrroline-5-carboxylate + 2 H2O + NAD+ → L-Glutamate + H+ + NADH | cytosol | 1.5.1.12 | WP_020697079.1 | -
Glutamate 5-kinase | ATP + L-Glutamate → ADP + L-Glutamate 5-phosphate | cytosol | 2.7.2.11 | WP_020697942.1 | -
Glutamate-5-semialdehyde dehydrogenase | L-Glutamate 5-phosphate + H+ + NADPH → L-Glutamate 5-semialdehyde + NADP+ + Phosphate | cytosol | 1.2.1.41 | WP_020697943.1 | -
2-keto-4-methylthiobutyrate transamination | L-Glutamate + 2-keto-4-methylthiobutyrate → 2-Oxoglutarate + L-Methionine | cytosol | 2.6.1.5, 2.6.1.57 | WP_020699212.1 | -
Ornithine transaminase | 2-Oxoglutarate + Ornithine → L-Glutamate + L-Glutamate 5-semialdehyde | cytosol | 2.6.1.13 | WP_020699422.1 | -
Putrescine Transaminase | 2-Oxoglutarate + Putrescine → 4-Aminobutanal + L-Glutamate | cytosol | 2.6.1.82 | - | -
Aminobutyraldehyde dehydrogenase | 4-Aminobutanal + H2O + NAD+ → 4-Aminobutanoate + 2 H+ + NADH | cytosol | 1.2.1.3 | WP_020697781.1 | -
Pyrroline-5-carboxylate reductase | 1-Pyrroline-5-carboxylate + 2 H+ + NADPH → NADP+ + L-Proline | cytosol | 1.5.1.2 | WP_020699241.1 | -
Proline dehydrogenase | FAD + L-Proline → 1-Pyrroline-5-carboxylate + FADH2 + H+ | cytosol | 1.5.99.8 | WP_020697079.1 | -
Gamma-hydroxybutyrate dehydrogenase (NADH) | H+ + NADH + Succinic semialdehyde ⇌ Gamma-hydroxybutyrate + NAD+ | cytosol | 1.1.1.61 | WP_020696968.1 or WP_020698942.1 | -
Succinate-semialdehyde dehydrogenase (NAD) | H2O + NAD+ + Succinic semialdehyde → 2 H+ + NADH + Succinate | cytosol | 1.2.1.24 | WP_020694856.1 or WP_020695179.1 or WP_020695650.1 | -
Succinate-semialdehyde dehydrogenase (NADP) | H2O + NADP+ + Succinic semialdehyde → 2 H+ + NADPH + Succinate | cytosol | 1.2.1.79 | WP_020694856.1 or WP_020695179.1 or WP_020695559.1 | -
Ornithine cyclodeaminase | Ornithine → Ammonium + L-Proline | cytosol | 4.3.1.12 | WP_020699279.1 | -
Ornithine Decarboxylase | H+ + Ornithine → CO2 + Putrescine | cytosol | 4.1.1.17 | WP_020694078.1 or WP_020699430.1 | -
Spermidine synthase | S-Adenosylmethioninamine + Putrescine → 5-Methylthioadenosine + H+ + Spermidine | cytosol | 2.5.1.16 | WP_020695082.1 or WP_020698704.1 | -
5  methylthioadenosine phosphorylase | 5-Methylthioadenosine + Phosphate → Adenine + 5-Methylthio-5-deoxy-D-ribose 1-phosphate | cytosol | 2.4.2.28 | WP_020695044.1 | -
5-methylthioribose-1-phosphate isomerase | 5-Methylthio-5-deoxy-D-ribose 1-phosphate ⇌ 5-Methylthio-5-deoxy-D-ribulose 1-phosphate | cytosol | 5.3.1.23 | WP_043283559.1 | -
5-Methylthio-5-deoxy-D-ribulose 1-phosphate dehydratase | 5-Methylthio-5-deoxy-D-ribulose 1-phosphate → H2O + 2,3-diketo-5-methylthio-1-phosphopentane | cytosol | 4.2.1.109 | - | -
2,3-diketo-5-methylthio-1-phosphopentane degradation reaction | 3 H2O + 2 NAD+ + 2,3-diketo-5-methylthio-1-phosphopentane → Formate + 4 H+ + 2 NADH + Phosphate + 2-keto-4-methylthiobutyrate | cytosol | - | - | -
Glutathionylspermidine synthetase | ATP + Reduced glutathione + Spermidine → ADP + Glutathionylspermidine + H+ + Phosphate | cytosol | 6.3.1.8, 6.3.1.9 | WP_020696036.1 | -
Glutathionylspermidine amidase | Glutathionylspermidine + H2O → Reduced glutathione + Spermidine | cytosol | 3.5.1.-, 3.5.1.78 | WP_020696036.1 | -
Adenosylmethionine decarboxylase | S-Adenosyl-L-methionine + H+ → S-Adenosylmethioninamine + CO2 | cytosol | 4.1.1.50 | WP_020695081.1 | -
Aminopeptidase (pro-gly) | H2O + L-Prolinylglycine → Glycine + L-Proline | cytosol | - | WP_020696326.1 or WP_020698603.1 | -
Carbamoyl-phosphate synthase (glutamine-hydrolysing) | 2 ATP + L-Glutamine + H2O + Bicarbonate → 2 ADP + Carbamoyl phosphate + L-Glutamate + 2 H+ + Phosphate | cytosol | 6.3.5.5 | WP_020697209.1 or WP_020697210.1 or (WP_020697209.1 and WP_020697210.1) | -

Subsystem: Arginine and proline metabolism